131 (SBRG/bigg_models): Aromatic Acid Breakdown
Organism: an organism or community that the file does not name
12 reactions and 12 genes.

1. 3 Nitrotyramine oxygen oxidoreductase deaminating  flavin containing   periplasm
   O2 + 3 Nitrotyramine + H2O => Hydrogen peroxide + Ammonium + 4 Hydroxy 3 Nitro Phenylacetaldehyde  (periplasm)
   Genes: EcE24377A_1571

2. Phenylacetyl CoA thioesterase
   3 4 Dihydroxyphenylacetyl CoA + H2O => 3 4 Dihydroxyphenylacetaldehyde + CoA  (cytosol)
   Genes: EcE24377A_1581

3. Aldehyde dehydrogenase  3 4 dihydroxyphenylacetaldehyde  NAD, EC 1.2.1.29, 1.2.1.3, 1.2.1.5
   NAD+ + H2O + 3 4 Dihydroxyphenylacetaldehyde => 2 H+ + NADH + 3 4 Dihydroxyphenylacetic acid  (cytosol)
   Genes: EcE24377A_1570

4. Aldehyde dehydrogenase  4 hydroxyphenylacetaldehyde  NAD, EC 1.2.1.53
   NAD+ + H2O + 4 Hydroxyphenylacetaldehyde => 2 H+ + 4-Hydroxyphenylacetate + NADH  (cytosol)
   Genes: EcE24377A_1570

5. Phenylacetyl CoA thioesterase
   H2O + 3 5 Dihydroxyphenylacetyl CoA => 3 5 Dihydroxyphenylacetic acid + CoA  (cytosol)
   Genes: EcE24377A_1581

6. Phenylacetyl CoA thioesterase, EC 3.1.2, 3.1.2.-, 3.1.2.20
   H2O + Phenylacetyl-CoA => Phenylacetic acid + CoA  (cytosol)
   Genes: EcE24377A_1581

7. Aldehyde dehydrogenase  4 hydroxy 3 nitrophenylacetaldehyde  NAD
   NAD+ + H2O + 4 Hydroxy 3 Nitro Phenylacetaldehyde => 2 H+ + NADH + 4 Hydroxy 3 Nitro Phenylacetic acid  (cytosol)
   Genes: EcE24377A_1570

8. Phenylacetyl CoA thioesterase, EC 3.1.2, 3.1.2.20
   H2O + 4 Hydroxyphenylacetyl CoA => 4-Hydroxyphenylacetate + CoA  (cytosol)
   Genes: EcE24377A_1581

9. Phenylacetyl CoA thioesterase
   H2O + 2 Hydroxyphenylacetyl CoA => 2 hydroxyphenylacetate + CoA  (cytosol)
   Genes: EcE24377A_1581

10. Phenylacetyl CoA oxygenase/reductase
   Phenylacetyl-CoA + O2 + H2 => 2 3 Dihydroxy 2 3 dihydrophenylacetyl CoA  (cytosol)
   Genes: (EcE24377A_1573 and EcE24377A_1574 and EcE24377A_1575 and EcE24377A_1576 and EcE24377A_1577) or (EcE24377A_1573 and EcE24377A_1574 and EcE24377A_1575 and EcE24377A_1576)

11. Phenylacetic acid transport via outer membrane porin
   Phenylacetic acid [extracellular] <=> Phenylacetic acid [periplasm]
   Genes: EcE24377A_0273 or EcE24377A_1029 or EcE24377A_1560 or EcE24377A_2514

12. Phenylacetyl CoA thioesterase, EC 3.1.2, 3.1.2.20, 3.1.2.23
   H2O + 3 Hydroxyphenylacetyl CoA => 3 Hydroxyphenylacetic acid + CoA  (cytosol)
   Genes: EcE24377A_1581

Genes: EcE24377A_1571, EcE24377A_1581, EcE24377A_1570, EcE24377A_1573, EcE24377A_1574, EcE24377A_1575, EcE24377A_1576, EcE24377A_1577, EcE24377A_0273, EcE24377A_1029, EcE24377A_1560, EcE24377A_2514